AGORA2 Streptococcus mutans A19: Ascorbate and aldarate metabolism
Organism: Streptococcus mutans A19
3 reactions and 4 genes.

reaction | equation | compartment | EC | gene rule | PMID
ASCBPL: L-ascorbate 6-phosphate lactonase | L-ascorbate-6-phosphate + H2O -> 3-keto-L-gulonate-6-phosphate + H+ | cytosol | 3.1.1.- | SMU58_RS04475 | -
GALCTD: galactarate dehydratase | D-Galactarate -> 5-Dehydro-4-deoxy-D-glucarate + H2O | cytosol | 4.2.1.42 | WP_002282787.1 or SMU58_RS02975 | -
LGCN14LACH: L-Gulono-1,4-lactone lactonohydrolase | L-gulono-1,4-lactone + H2O <-> L-gulonate + H+ | cytosol | - | WP_002268980.1 | -